Nitrogen metabolism in Escherichia coli P0302308 1
Subsystem of AGORA2 Escherichia coli P0302308 1, a genome-scale metabolic model of Escherichia coli P0302308 1, version 2.01. It holds 6 reactions and 3 genes.

1. carbamate hydro-lyase, EC 4.2.1.104
   Cyanate + Water → Carbamate  (cytosol)
   Genes: ECP03023081_RS04665

2. carbamate hydro-lyase, EC 4.2.1.104
   Carbamate + 2 proton ⇌ Carbon dioxide + Ammonium  (cytosol)
   Genes: ECP03023081_RS04665

3. Cyanate C-N-lyase
   Cyanate + proton + Bicarbonate ⇌ Carbamate + Carbon dioxide  (cytosol)
   Genes: ECP03023081_RS04665

4. nitric oxide dioxygenase, EC 1.14.12.17
   Nicotinamide adenine dinucleotide - reduced + 2 Nitric oxide + 2 O2 → proton + Nicotinamide adenine dinucleotide + 2 Nitrate  (cytosol)
   Genes: 1116153.3.3459_88.peg

5. nitric oxide dioxygenase, EC 1.14.12.17
   Nicotinamide adenine dinucleotide phosphate - reduced + 2 Nitric oxide + 2 O2 → proton + Nicotinamide adenine dinucleotide phosphate + 2 Nitrate  (cytosol)
   Genes: 1116153.3.3459_88.peg

6. Ureidoglycolate hydrolase, EC 3.5.3.19
   Water + 2 proton + (-)-Ureidoglycolate → Carbon dioxide + glyoxylate + 2 Ammonium  (cytosol)
   Genes: ECP03023081_RS05480

Genes: ECP03023081_RS04665, 1116153.3.3459_88.peg, ECP03023081_RS05480